SRR9275024.asm1 (Gibbons-Lab/2021_microbiome_course_data): Nitrogen metabolism
Organism: an organism or community that the file does not name
6 reactions and 3 genes.
The model file names no subsystems; reactions are grouped by the subsystem or pathway that their identifiers have in BiGG, VMH, KEGG or MetaCyc, so a group may be only a fragment of its pathway.

reaction | equation | compartment | EC | gene rule | PMID
ALLTN: Allantoinase | Allantoin + H2O -> Allantoate + H+ | cytosol | 3.5.2.5 | - | -
H2CO3D: Carboxylic acid dissociation | CO2 + H2O <-> Carbonic acid | cytosol | - | k141_46_14 | -
NTRIR3pp: Nitrite Reductase (Ubiquinole-8, periplasm) | 2 H+ [periplasm] + Nitrite [periplasm] + 3 Ubiquinol-8 [cytosol] -> 2 H2O [periplasm] + Ammonium [periplasm] + 3 Ubiquinone-8 [cytosol] | several | - | - | -
UGLYCH: Ureidoglycolate hydrolase | H2O + 2 H+ + (-)-Ureidoglycolate -> CO2 + Glyoxylate + 2 Ammonium | cytosol | 3.5.1.116, 3.5.3.19 | - | -
GDH1: Glutamate dehydrogenase (NAD) | L-Glutamate + H2O + NAD+ <-> 2-Oxoglutarate + 2 H+ + NADH + Ammonia | cytosol | 1.4.1.2, 1.4.1.3, 1.4.1.4 | k141_48_19 | -
GLMS_syn: L-glutamate ferredoxin oxidoreductase | 2-Oxoglutarate + 2 Reduced ferredoxin + L-Glutamine + 2 H+ -> 2 Oxidized ferredoxin + 2 L-Glutamate | cytosol | 1.4.7.1 | k141_25_33 | -